L-lysine biosynthesis III in an organism or community that the file does not name
Subsystem of Generated by homology with MetaCyc database (JunGeng/Microbiota-D3), a genome-scale metabolic model of an organism or community that the file does not name. It holds 6 reactions and 7 genes.

reaction | equation | compartment | EC | gene rule | PMID
4-hydroxy-tetrahydrodipicolinate synthase | L-aspartate 4-semialdehyde + pyruvate → (2S,4S)-4-hydroxy-2,3,4,5-tetrahydrodipicolinate + H+ + H2O | system | 4.3.3.7 | YP_007824461.1 | 20503968
4-hydroxy-tetrahydrodipicolinate reductase | (2S,4S)-4-hydroxy-2,3,4,5-tetrahydrodipicolinate + NADH-P-OR-NOP + H+ → (S)-2,3,4,5-tetrahydrodipicolinate + NAD(P)+ + H2O | system | 1.17.1.8 | YP_007824462.1 | 4378965
meso-diaminopimelate D-dehydrogenase;meso-diaminopimelate dehydrogenase | meso-diaminopimelate + NADP+ + H2O ⇌ ammonium + L-alpha-amino-epsilon-keto-pimelate + NADPH + H+ | system | 1.4.1.16 | YP_007824206.1 | -
diaminopimelate decarboxylase | meso-diaminopimelate + H+ → CO2 + L-lysine | system | 4.1.1.20 | YP_007822538.1 | -
aspartate kinase;aspartokinase | ATP + L-aspartate → ADP + L-aspartyl-4-phosphate | system | 2.7.2.4 | YP_007822734.1 or YP_007823578.1 | -
aspartate semialdehyde dehydrogenase;aspartate-beta-semialdehyde dehydrogenase;aspartate-semialdehyde dehydrogenase | L-aspartate 4-semialdehyde + NADP+ + phosphate ⇌ L-aspartyl-4-phosphate + NADPH + H+ | system | 1.2.1.11 | YP_007824795.1 | -